Riboflavin metabolism in Halothermothrix orenii (strain H 168 / OCM 544 / DSM 9562)
Subsystem of Path2Models BMID000000140719, a genome-scale metabolic model of Halothermothrix orenii (strain H 168 / OCM 544 / DSM 9562). It holds 11 reactions and 19 genes.
The model assigns no subsystems; reactions are grouped by the KEGG pathway of their KEGG reaction, so a group may be only a fragment of its pathway. Arrows are two-way because the pipeline did not curate directions.

reaction | equation | compartment | EC | gene rule | PMID
MNXR55426_i: ATP:FMN adenylyltransferase | H(+) + ATP + flavin mononucleotide ⇌ diphosphate(3-) + FAD | intracellular | 2.7.7.2 | Hore_07880 or MetaCyc_GHB1_824_MONOMER | -
MNXR2835_i: GTP 7,8-8,9-dihydrolase (diphosphate-forming) | 3 H2O + GTP ⇌ 2 H(+) + diphosphate(3-) + formate + 2,5-diamino-4-hydroxy-6-(5-phosphonatoribosylamino)pyrimidine(3-) | intracellular | 3.5.4.25 | Hore_08550 or Hore_10010 or MetaCyc_GHB1_891_MONOMER or MetaCyc_GHB1_1046_MONOMER | -
MNXR1583_i: 2,5-Diamino-6-hydroxy-4-(5-phosphoribosylamino)-pyrimidine 2-aminohydrolase | H(+) + H2O + 2,5-diamino-4-hydroxy-6-(5-phosphonatoribosylamino)pyrimidine(3-) ⇌ NH4(+) + 5-amino-6-(5-phospho-D-ribosylamino)uracil | intracellular | 3.5.4.26 | Hore_08530 or Hore_09990 or MetaCyc_GHB1_1044_MONOMER | -
MNXR745_i: 5-amino-6-(5-phosphoribitylamino)uracil:NADP+ 1'-oxidoreductase | H(+) + 5-amino-6-(5-phospho-D-ribosylamino)uracil + NADPH ⇌ 5-amino-6-(5-phospho-D-ribitylamino)uracil + NADP(+) | intracellular | 1.1.1.193 | Hore_08530 or Hore_09990 or MetaCyc_GHB1_889_MONOMER or MetaCyc_GHB1_1044_MONOMER | -
MNXR4352_i: R07280 | 5-amino-6-(D-ribitylamino)uracil + phosphate ⇌ 5-amino-6-(5-phospho-D-ribitylamino)uracil + H2O | intracellular | 3.1.3.- | - | -
MNXR55424_i: FMNH2:NADP+ oxidoreductase | 2 H(+) + flavin mononucleotide + NADPH ⇌ FMNH2 + NADP(+) | intracellular | 1.5.1.-, 1.5.1.29, 1.5.1.38, 1.5.1.39 | MetaCyc_GHB1_1419_MONOMER | -
MNXR55201_i: D-ribulose 5-phosphate formate-lyase (L-3,4-dihydroxybutan-2-one 4-phosphate-forming) | H(+) + 1-deoxy-L-glycero-tetrulose 4-phosphate + formate ⇌ D-ribulose 5-phosphate(2-) | intracellular | 4.1.99.12 | Hore_08550 or Hore_10010 or MetaCyc_GHB1_1046_MONOMER | -
MNXR55877_i: ATP:riboflavin 5'-phosphotransferase | H(+) + flavin mononucleotide + ADP ⇌ riboflavin + ATP | intracellular | 2.7.1.26 | Hore_07880 or MetaCyc_GHB1_824_MONOMER | -
MNXR4584_i: 6,7-Dimethyl-8-(1-D-ribityl)lumazine:6,7-dimethyl-8-(1-D-ribityl)lumazine 2,3-butanediyltransferase | H(+) + riboflavin + 5-amino-6-(D-ribitylamino)uracil ⇌ H(+) + 2 6,7-dimethyl-8-(1-D-ribityl)lumazine | intracellular | 2.5.1.9 | Hore_08540 or Hore_10000 or MetaCyc_GHB1_890_MONOMER or MetaCyc_GHB1_892_MONOMER or MetaCyc_GHB1_1045_MONOMER or MetaCyc_GHB1_1047_MONOMER | -
MNXR55878_i: 5-amino-6-(D-ribitylamino)uracil butanedionetransferase | H(+) + 6,7-dimethyl-8-(1-D-ribityl)lumazine + 2 H2O + phosphate ⇌ H(+) + 1-deoxy-L-glycero-tetrulose 4-phosphate + 5-amino-6-(D-ribitylamino)uracil | intracellular | 2.5.1.78, 2.5.1.9 | Hore_08560 or Hore_10020 or MetaCyc_GHB1_1047_MONOMER | -
MNXR57281_i: CTP:riboflavin 5'-phosphotransferase | H(+) + CDP + flavin mononucleotide ⇌ riboflavin + CTP(3-) | intracellular | 2.7.1.161 | Hore_07880 | -

Genes: Hore_08550, Hore_10010, MetaCyc_GHB1_1046_MONOMER, Hore_07880, MetaCyc_GHB1_824_MONOMER, MetaCyc_GHB1_891_MONOMER, Hore_08530, Hore_09990, MetaCyc_GHB1_1044_MONOMER, MetaCyc_GHB1_889_MONOMER, Hore_08560, Hore_10020, MetaCyc_GHB1_1047_MONOMER, Hore_08540, Hore_10000, MetaCyc_GHB1_890_MONOMER, MetaCyc_GHB1_892_MONOMER, MetaCyc_GHB1_1045_MONOMER, MetaCyc_GHB1_1419_MONOMER